Vitamin B6 metabolism in Bacillus cereus var. anthracis (strain CI)
Subsystem of Path2Models BMID000000140500, a genome-scale metabolic model of Bacillus cereus var. anthracis (strain CI). It holds 15 reactions and 9 genes.
The model assigns no subsystems; reactions are grouped by the KEGG pathway of their KEGG reaction, so a group may be only a fragment of its pathway. Arrows are two-way because the pipeline did not curate directions.

- H(+) + pyridoxamine 5'-phosphate(1-) + ADP <=> ATP + pyridoxaminium(1+) in the intracellular. ATP:pyridoxal 5'-phosphotransferase (EC 2.7.1.35), encoded by BACI_c54080.
- H2O + pyridoxamine 5'-phosphate(1-) <=> pyridoxaminium(1+) + phosphate in the intracellular. pyridoxamine-5'-phosphate phosphohydrolase (EC 3.1.3.74), encoded by BACI_c54080.
- H(+) + pyridoxine 5'-phosphate(2-) + ADP <=> ATP + pyridoxine in the intracellular. ATP:pyridoxine 5'-phosphotransferase (EC 2.7.1.-, 2.7.1.35), encoded by BACI_c54080.
- H2O + pyridoxine 5'-phosphate(2-) <=> pyridoxine + phosphate in the intracellular. pyridoxine-5'-phosphate phosphohydrolase (EC 3.1.3.74), encoded by BACI_c54080.
- H(+) + 2 H2O + pyridoxine 5'-phosphate(2-) + phosphate <=> 3-ammonio-2-oxopropyl phosphate(1-) + 1-deoxy-D-xylulose 5-phosphate(2-) in the intracellular. pyridoxine 5'-phosphate synthase (EC 2.6.99.2), no gene assigned.
- 2 H(+) + (2S)-2-amino-3-oxo-4-(phosphonatooxy)butanoate <=> 3-ammonio-2-oxopropyl phosphate(1-) + CO(2) in the intracellular. R07406 (EC 1.1.1.262), no gene assigned.
- dioxygen + pyridoxine 5'-phosphate(2-) <=> pyridoxal 5'-phosphate + hydrogen peroxide in the intracellular. Pyridoxine 5-phosphate:oxygen oxidoreductase (EC 1.4.3.5), no gene assigned.
- H(+) + pyridoxal 5'-phosphate + 3 H2O + L-glutamate + phosphate <=> D-ribulose 5-phosphate(2-) + L-glutamine zwitterion + D-glyceraldehyde 3-phosphate in the intracellular. Pyridoxal 5-phosphate synthase (EC 4.3.3.6), encoded by BACI_c00160 or BACI_c00150.
- H(+) + pyridoxal 5'-phosphate + ADP <=> ATP + pyridoxal in the intracellular. ATP:pyridoxal 5'-phosphotransferase (EC 2.7.1.35), encoded by BACI_c54080.
- pyridoxal + phosphate <=> pyridoxal 5'-phosphate + H2O in the intracellular. pyridoxal-5'-phosphate phosphohydrolase (EC 3.1.3.74), encoded by BACI_c54080.
- H2O + 4-(phosphonooxy)-L-threonine <=> 4-hydroxy-L-threonine + phosphate in the intracellular. O-Phospho-4-hydroxy-L-threonine phospho-lyase (adding water) (EC 4.2.3.1), encoded by BACI_c19430.
- 2-oxoglutarate + 4-(phosphonooxy)-L-threonine <=> (R)-3-hydroxy-2-oxo-4-(phosphonatoooxy)butanoate + L-glutamate in the intracellular. O-Phospho-4-hydroxy-L-threonine:2-oxoglutarate aminotransferase (EC 2.6.1.52), encoded by BACI_c32180 or MetaCyc_GHO7_3153_MONOMER.
- H(+) + NADH(2-) + (R)-3-hydroxy-2-oxo-4-(phosphonatoooxy)butanoate <=> 4-O-phosphonato-D-erythronate(3-) + NAD(+) in the intracellular. 4-phospho-D-erythronate:NAD+ 2-oxidoreductase (EC 1.1.1.290), encoded by MetaCyc_GHO7_3152_MONOMER.
- H2O + D-erythrose 4-phosphate(2-) + NAD(+) <=> 2 H(+) + NADH(2-) + 4-O-phosphonato-D-erythronate(3-) in the intracellular. D-erythrose 4-phosphate:NAD+ oxidoreductase (EC 1.2.1.72), encoded by MetaCyc_GHO7_5018_MONOMER.
- 2 H(+) + NADH(2-) + (2S)-2-amino-3-oxo-4-(phosphonatooxy)butanoate <=> 4-(phosphonooxy)-L-threonine + NAD(+) in the intracellular. NAD-dependent threonine 4-phosphate dehydrogenase (EC 1.1.1.262), encoded by MetaCyc_GHO7_15_MONOMER.

Genes: BACI_c00160, BACI_c00150, BACI_c54080, BACI_c19430, BACI_c32180, MetaCyc_GHO7_3153_MONOMER, MetaCyc_GHO7_3152_MONOMER, MetaCyc_GHO7_5018_MONOMER, MetaCyc_GHO7_15_MONOMER